Nucleotide Salvage Pathway in an organism or community that the file does not name
Subsystem of SRR9206235.asm1 (Gibbons-Lab/2021_microbiome_course_data), a genome-scale metabolic model of an organism or community that the file does not name. It holds 128 reactions and 64 genes.
The model file names no subsystems; reactions are grouped by the subsystem or pathway that their identifiers have in BiGG, VMH, KEGG or MetaCyc, so a group may be only a fragment of its pathway.

reaction | equation | compartment | EC | gene rule | PMID
23PDE2pp: 2',3'-cyclic-nucleotide phosphodiesterase (UMP) (periplasm) | 2',3'-Cyclic UMP + H2O → 3 UMP + H+ | periplasm | 3.1.4.16 | k141_60_65 | -
3NTD2pp: 3'-nucleotidase (UMP) (periplasm) | 3 UMP + H2O → Phosphate + Uridine | periplasm | 3.1.3.6 | k141_60_65 | -
23PDE4pp: 2',3'-cyclic-nucleotide phosphodiesterase (CMP) (periplasm) | 2',3'-Cyclic CMP + H2O → 3 CMP + H+ | periplasm | 3.1.4.16 | k141_60_65 | -
3NTD4pp: 3'-nucleotidase (CMP) (periplasm) | 3 CMP + H2O → Cytidine + Phosphate | periplasm | 3.1.3.6 | k141_60_65 | -
23PDE7pp: 2',3'-cyclic-nucleotide phosphodiesterase (AMP) (periplasm) | 2',3'-Cyclic AMP + H2O → 3 AMP + H+ | periplasm | 3.1.4.16 | k141_60_65 | -
3NTD7pp: 3'-nucleotidase (AMP) (periplasm) | 3 AMP + H2O → Adenosine + Phosphate | periplasm | 3.1.3.6 | k141_60_65 | -
23PDE9pp: 2',3'-cyclic-nucleotide phosphodiesterase (GMP) (periplasm) | 2',3'-Cyclic GMP + H2O → Guanosine 3 phosphate + H+ | periplasm | 3.1.4.16 | k141_60_65 | -
3NTD9pp: 3'-nucleotidase (GMP) (periplasm) | Guanosine 3 phosphate + H2O → Guanosine + Phosphate | periplasm | 3.1.3.6 | k141_60_65 | -
ADK1: Adenylate kinase | AMP + ATP ⇌ 2 ADP | cytosol | 2.7.4.3 | k141_88_79 | -
ADK3: Adentylate kinase (GTP) | AMP + GTP ⇌ ADP + GDP | cytosol | 2.7.4.10, 2.7.4.4 | k141_88_79 | -
ADNCYC: Adenylate cyclase | ATP → CAMP + Diphosphate | cytosol | 4.6.1.1 | - | -
PDE1: 3',5'-cyclic-nucleotide phosphodiesterase | CAMP + H2O → AMP + H+ | cytosol | 3.1.4.17, 3.1.4.53 | k141_82_12 | -
ADPRDP: ADPribose diphosphatase | ADPribose + H2O → AMP + 2 H+ + Alpha-D-Ribose 5-phosphate | cytosol | 3.6.1.13 | k141_76_19 | -
AMPN: AMP nucleosidase | AMP + H2O → Adenine + Alpha-D-Ribose 5-phosphate | cytosol | 3.2.2.4 | k141_32_79 | -
ADPT: Adenine phosphoribosyltransferase | Adenine + 5-Phospho-alpha-D-ribose 1-diphosphate → AMP + Diphosphate | cytosol | 2.4.2.7, 2.4.2.8 | k141_17_82 or k141_19_61 or k141_73_61 or k141_88_80 | -
PUNP1: Purine-nucleoside phosphorylase (Adenosine) | Adenosine + Phosphate ⇌ Adenine + Alpha-D-Ribose 1-phosphate | cytosol | 2.4.2.1 | k141_84_4 or k141_88_21 | -
PUNP2: Purine-nucleoside phosphorylase (Deoxyadenosine) | Deoxyadenosine + Phosphate ⇌ 2-Deoxy-D-ribose 1-phosphate + Adenine | cytosol | 2.4.2.1 | k141_84_4 or k141_88_21 | -
DURIPP: Deoxyuridine phosphorylase | Deoxyuridine + Phosphate ⇌ 2-Deoxy-D-ribose 1-phosphate + Uracil | cytosol | 2.4.2.1, 2.4.2.2, 2.4.2.3, 2.4.2.4 | k141_84_4 or k141_88_21 | -
PUNP4: Purine-nucleoside phosphorylase (Deoxyguanosine) | Deoxyguanosine + Phosphate ⇌ 2-Deoxy-D-ribose 1-phosphate + Guanine | cytosol | 2.4.2.1, 2.4.2.4 | k141_84_4 or k141_88_21 | -
PUNP6: Purine-nucleoside phosphorylase (Deoxyinosine) | Deoxyinosine + Phosphate ⇌ 2-Deoxy-D-ribose 1-phosphate + Hypoxanthine | cytosol | 2.4.2.1, 2.4.2.4 | k141_84_4 or k141_88_21 | -
TMDPP: Thymidine phosphorylase | Phosphate + Thymidine ⇌ 2-Deoxy-D-ribose 1-phosphate + Thymine | cytosol | 2.4.2.2, 2.4.2.4 | k141_84_4 | -
HXPRT: Hypoxanthine phosphoribosyltransferase (Hypoxanthine) | Hypoxanthine + 5-Phospho-alpha-D-ribose 1-diphosphate → IMP + Diphosphate | cytosol | 2.4.2.8 | k141_88_80 | -
NTD11: 5'-nucleotidase (IMP) | H2O + IMP → Inosine + Phosphate | cytosol | 3.1.3.5, 3.1.3.99 | k141_19_17 or k141_60_65 or k141_69_55 | -
PUNP5: Purine-nucleoside phosphorylase (Inosine) | Inosine + Phosphate ⇌ Hypoxanthine + Alpha-D-Ribose 1-phosphate | cytosol | 2.4.2.1, 2.4.2.15 | k141_84_4 or k141_88_21 | -
PUNP3: Purine-nucleoside phosphorylase (Guanosine) | Guanosine + Phosphate ⇌ Guanine + Alpha-D-Ribose 1-phosphate | cytosol | 2.4.2.1, 2.4.2.15 | k141_84_4 or k141_88_21 | -
GUAD: Guanine deaminase | Guanine + H2O + H+ → Ammonium + Xanthine | cytosol | 3.5.4.3 | k141_25_147 or k141_73_5 | -
PUNP7: Purine-nucleoside phosphorylase (Xanthosine) | Phosphate + Xanthosine ⇌ Alpha-D-Ribose 1-phosphate + Xanthine | cytosol | 2.4.2.-, 2.4.2.1 | k141_84_4 | -
XPPT: Xanthine phosphoribosyltransferase | 5-Phospho-alpha-D-ribose 1-diphosphate + Xanthine → Diphosphate + Xanthosine 5'-phosphate | cytosol | 2.4.2.22, 2.4.2.8 | k141_73_61 or k141_88_80 | -
NTD10: 5'-nucleotidase (XMP) | H2O + Xanthosine 5'-phosphate → Phosphate + Xanthosine | cytosol | 3.1.3.5 | k141_14_31 or k141_19_17 or k141_60_65 or k141_69_55 | -
GUAPRT: Guanine phosphoribosyltransferase | Guanine + 5-Phospho-alpha-D-ribose 1-diphosphate → GMP + Diphosphate | cytosol | 2.4.2.22, 2.4.2.7, 2.4.2.8 | k141_17_82 or k141_19_61 or k141_88_80 | -
GK1: Guanylate kinase (GMP:ATP) | ATP + GMP ⇌ ADP + GDP | cytosol | 2.7.4.8 | k141_84_258 | -
NTD9: 5'-nucleotidase (GMP) | GMP + H2O → Guanosine + Phosphate | cytosol | 3.1.3.5 | k141_14_31 or k141_19_17 or k141_60_65 or k141_69_55 | -
DURADx: Dihydrouracil dehydrogenase (NAD) | 5,6-dihydrouracil + NAD+ ⇌ H+ + NADH + Uracil | cytosol | 1.3.1.1 | k141_88_245 | -
UPPRT: Uracil phosphoribosyltransferase | 5-Phospho-alpha-D-ribose 1-diphosphate + Uracil → Diphosphate + UMP | cytosol | 2.4.2.9 | k141_47_65 | -
NTD2: 5'-nucleotidase (UMP) | H2O + UMP → Phosphate + Uridine | cytosol | 3.1.3.5 | k141_14_31 or k141_19_17 or k141_60_65 or k141_69_55 | -
URIK1: Uridine kinase  ATPUridine | ATP + Uridine → ADP + H+ + UMP | cytosol | 2.7.1.213, 2.7.1.48 | k141_5_19 or k141_76_133 | -
UMPK: UMP kinase | ATP + UMP ⇌ ADP + UDP | cytosol | 2.7.4.14, 2.7.4.22, 2.7.4.4 | k141_69_135 or k141_84_295 or k141_88_247 or (k141_69_135 and k141_84_295) | -
URIK2: Uridine kinase (GTP:Uridine) | GTP + Uridine → GDP + H+ + UMP | cytosol | 2.7.1.48 | k141_5_19 or k141_76_133 | -
AP4AS: Ap4A synthetase | 2 ATP + H+ → P1,P4-Bis(5'-adenosyl) tetraphosphate + Diphosphate | cytosol | 2.7.7 | k141_26_128 or k141_84_357 | -
AP4AH: Ap4A hydrolase | P1,P4-Bis(5'-adenosyl) tetraphosphate + H2O → 2 ADP + 2 H+ | cytosol | 3.6.1.41 | - | -
ATPHs: ATP amine hydrolysis (spontaneous) | ATP + H2O + H+ → ITP + Ammonium | cytosol | 3.5.4.17, 3.5.4.18 | none (spontaneous) | -
ADK4: Adentylate kinase (ITP) | AMP + ITP ⇌ ADP + IDP | cytosol | - | k141_88_79 | -
NTP10: Nucleoside-triphosphatase (ITP) | H2O + ITP → H+ + IDP + Phosphate | cytosol | 3.6.1.5 | k141_69_138 | -
NTPP9: Nucleoside triphosphate pyrophosphorylase (itp) | H2O + ITP → H+ + IMP + Diphosphate | cytosol | 3.6.1.-, 3.6.1.8, 3.6.1.9 | k141_21_40 or k141_88_210 | -
CSND: Cytosine deaminase | Cytosine + H2O + H+ → Ammonium + Uracil | cytosol | 3.5.4.1 | k141_69_125 | -
CYTK1: Cytidylate kinase (CMP) | ATP + CMP ⇌ ADP + CDP | cytosol | 2.7.4.14, 2.7.4.25 | k141_84_295 or k141_88_247 | -
NDPK3: Nucleoside-diphosphate kinase (ATP:CDP) | ATP + CDP ⇌ ADP + CTP | cytosol | 2.7.4.6 | k141_24_9 or k141_88_79 | -
NTP5: Nucleoside-triphosphatase (CTP) | CTP + H2O → CDP + H+ + Phosphate | cytosol | 3.6.1.15, 3.6.1.5 | k141_69_138 | -
PYK4: Pyruvate kinase(4) | CDP + H+ + Phosphoenolpyruvate → CTP + Pyruvate | cytosol | 2.7.1.40 | k141_47_36 | -
NTPP4: Nucleoside triphosphate pyrophosphorylase (ctp) | CTP + H2O → CMP + H+ + Diphosphate | cytosol | 3.6.1.65, 3.6.1.8, 3.6.1.9 | k141_76_19 or k141_88_210 | -
RNTR3: Ribonucleoside triphosphate reductase  CTP | CTP + Reduced thioredoxin → DCTP + H2O + Oxidized thioredoxin | cytosol | 1.17.4.2 | k141_69_120 or k141_84_243 | -
DCTPD: DCTP deaminase | DCTP + H2O + H+ → DUTP + Ammonium | cytosol | 3.5.4.13 | k141_88_287 | -
DUTPDP: DUTP diphosphatase | DUTP + H2O → DUMP + H+ + Diphosphate | cytosol | 3.6.1.-, 3.6.1.23, 3.6.1.9 | k141_75_130 or k141_88_210 | -
NTD1: 5'-nucleotidase (dUMP) | DUMP + H2O → Deoxyuridine + Phosphate | cytosol | 3.1.3.5, 3.1.3.89 | k141_60_65 | -
DURIK1: Deoxyuridine kinase (ATP:Deoxyuridine) | ATP + Deoxyuridine → ADP + DUMP + H+ | cytosol | 2.7.1.145, 2.7.1.21 | k141_69_163 | -
TMDS: Thymidylate synthase | DUMP + 5,10-Methylenetetrahydrofolate → 7,8-Dihydrofolate + DTMP | cytosol | 2.1.1.45 | k141_84_283 | -
DTMPK: DTMP kinase | ATP + DTMP ⇌ ADP + DTDP | cytosol | 2.7.4.12, 2.7.4.13, 2.7.4.9 | - | -
NDPK4: Nucleoside-diphosphate kinase (ATP:dTDP) | ATP + DTDP ⇌ ADP + DTTP | cytosol | 2.7.4.6 | k141_24_9 or k141_88_79 | -
NTPP7: Nucleoside triphosphate pyrophosphorylase (dttp) | DTTP + H2O → DTMP + H+ + Diphosphate | cytosol | 3.6.1.19, 3.6.1.9 | k141_76_229 or k141_88_210 | -
NTD5: 5'-nucleotidase (dTMP) | DTMP + H2O → Phosphate + Thymidine | cytosol | 3.1.3.35, 3.1.3.5, 3.1.3.89 | k141_14_31 or k141_60_65 or k141_69_55 | -
TMDK1: Thymidine kinase (ATP:thymidine) | ATP + Thymidine → ADP + DTMP + H+ | cytosol | 2.7.1.145, 2.7.1.21 | k141_69_163 | -
URIDK2r: Uridylate kinase (dUMP) | ATP + DUMP ⇌ ADP + DUDP | cytosol | 2.7.4.13, 2.7.4.4, 2.7.4.9 | k141_69_135 or k141_84_295 | -
NDPK6: Nucleoside-diphosphate kinase (ATP:dUDP) | ATP + DUDP ⇌ ADP + DUTP | cytosol | 2.7.4.6 | k141_24_9 or k141_88_79 | -
NDPK7: Nucleoside-diphosphate kinase (ATP:dCDP) | ATP + DCDP ⇌ ADP + DCTP | cytosol | 2.7.4.6 | k141_24_9 or k141_88_79 | -
NTPP3: Nucleoside triphosphate pyrophosphorylase (dctp) | DCTP + H2O → DCMP + H+ + Diphosphate | cytosol | 3.6.1.12, 3.6.1.65, 3.6.1.9 | k141_76_19 or k141_88_210 | -
CYTK2: Cytidylate kinase (dCMP) | ATP + DCMP ⇌ ADP + DCDP | cytosol | 2.7.4.13, 2.7.4.14, 2.7.4.25 | k141_84_295 | -
NTD3: 5'-nucleotidase (dCMP) | DCMP + H2O → Deoxycytidine + Phosphate | cytosol | 3.1.3.5, 3.1.3.89 | k141_14_31 or k141_60_65 or k141_69_55 | -
DCYTD: Deoxycytidine deaminase | Deoxycytidine + H2O + H+ → Deoxyuridine + Ammonium | cytosol | 3.5.4.5 | k141_88_287 | -
RNTR3c: Ribonucleoside-triphosphate reductase (CTP) (flavodoxin) | CTP + Flavodoxin (reduced) - obsolete → DCTP + Flavodoxin (oxidized) - obsolete + H2O | cytosol | - | (k141_26_185 and k141_84_243) or (k141_59_5 and k141_84_243) or (k141_26_185 and k141_84_243 and k141_84_244) or (k141_59_5 and k141_84_243 and k141_84_244) | -
RNDR3: Ribonucleoside-diphosphate reductase (CDP) | CDP + Reduced thioredoxin → DCDP + H2O + Oxidized thioredoxin | cytosol | 1.17.4.1 | k141_26_208 or k141_69_120 or k141_84_390 or (k141_26_189 and k141_26_208) or (k141_26_208 and k141_26_209) or (k141_26_208 and k141_69_120) or (k141_26_208 and k141_76_113) | -
RNDR3b: Ribonucleoside-diphosphate reductase (CDP) (glutaredoxin) | CDP + Glutaredoxin (reduced) → DCDP + Glutaredoxin (oxidized) + H2O | cytosol | - | k141_26_208 | -
DGUNC: Diguanylate cyclase | 2 GTP → Cyclic diguanosine monophosphate + 2 Diphosphate | cytosol | - | k141_16_78 or k141_26_178 or k141_69_207 or k141_71_19 or k141_88_24 | -
GTPH1: GTP diphosphohydrolase | GTP + 2 H2O → GMP + 2 H+ + 2 Phosphate | cytosol | 3.6.1.5 | k141_69_60 | -
GTPHs: GTP amine hydrolysis (spontaneous) | GTP + H2O + H+ → Ammonium + XTP | cytosol | - | none (spontaneous) | -
NTPP11: Nucleoside triphosphate pyrophosphorylase (xtp) | H2O + XTP → H+ + Diphosphate + Xanthosine 5'-phosphate | cytosol | 3.6.1.-, 3.6.1.66 | k141_21_40 or k141_88_210 | -
GUACYC: Guanylate cyclase | GTP → 3',5'-Cyclic GMP + Diphosphate | cytosol | 4.6.1.1, 4.6.1.2 | k141_26_137 | -
PDE4: 3',5'-cyclic-nucleotide phosphodiesterase | 3',5'-Cyclic GMP + H2O → GMP + H+ | cytosol | 3.1.4.17, 3.1.4.35 | k141_82_12 | -
LDGUNPD: Linear diguanylate phosphodiesterase | 5-Phosphoguanylyl(3->5)guanosine + H2O → 2 GMP + H+ | cytosol | - | - | -
NDPK1: Nucleoside-diphosphate kinase (ATP:GDP) | ATP + GDP ⇌ ADP + GTP | cytosol | 2.7.4.6 | k141_24_9 or k141_88_79 | -
NDPK2: Nucleoside-diphosphate kinase (ATP:UDP) | ATP + UDP ⇌ ADP + UTP | cytosol | 2.7.4.6 | k141_24_9 or k141_88_79 | -
NTPP8: Nucleoside triphosphate pyrophosphorylase (utp) | H2O + UTP → H+ + Diphosphate + UMP | cytosol | 3.6.1.8, 3.6.1.9 | k141_76_229 or k141_88_210 | -
RNTR4: Ribonucleoside triphosphate reductase  UTP | Reduced thioredoxin + UTP → DUTP + H2O + Oxidized thioredoxin | cytosol | 1.17.4.2 | k141_69_120 or k141_84_243 | -
RNTR4c: Ribonucleoside-triphosphate reductase (UTP) (flavodoxin) | Flavodoxin (reduced) - obsolete + UTP → DUTP + Flavodoxin (oxidized) - obsolete + H2O | cytosol | - | (k141_26_185 and k141_84_243) or (k141_59_5 and k141_84_243) or (k141_26_185 and k141_84_243 and k141_84_244) or (k141_59_5 and k141_84_243 and k141_84_244) | -
NNATr: Nicotinate-nucleotide adenylyltransferase | ATP + H+ + Nicotinate D-ribonucleotide ⇌ Deamino-NAD+ + Diphosphate | cytosol | 2.7.7.1, 2.7.7.18 | k141_84_259 | -
NTD10pp: 5'-nucleotidase (XMP) | H2O + Xanthosine 5'-phosphate → Phosphate + Xanthosine | periplasm | 3.1.3.5 | k141_19_16 | -
NTD11pp: 5'-nucleotidase (IMP) | H2O + IMP → Inosine + Phosphate | periplasm | 3.1.3.5, 3.1.3.99 | k141_19_16 | -
NTD12pp: 5'-nucleotidase (dIMP) (periplasm) | DIMP C10H12N4O7P + H2O → Deoxyinosine + Phosphate | periplasm | - | k141_19_16 | -
NTD1pp: 5'-nucleotidase (dUMP) | DUMP + H2O → Deoxyuridine + Phosphate | periplasm | 3.1.3.5, 3.1.3.89 | k141_19_16 | -
NTD2pp: 5'-nucleotidase (UMP) | H2O + UMP → Phosphate + Uridine | periplasm | 3.1.3.5 | k141_19_16 | -
NTD3pp: 5'-nucleotidase (dCMP) | DCMP + H2O → Deoxycytidine + Phosphate | periplasm | 3.1.3.5, 3.1.3.89 | k141_19_16 | -
NTD4: 5'-nucleotidase (CMP) | CMP + H2O → Cytidine + Phosphate | cytosol | 3.1.3.5, 3.1.3.91 | k141_14_31 or k141_19_17 or k141_60_65 or k141_69_55 | -
CYTDK1: ATP:cytidine 5'-phosphotransferase | ATP + Cytidine → ADP + CMP + H+ | cytosol | 2.7.1.213, 2.7.1.48 | k141_5_19 or k141_76_133 | -
CYTDK2: Cytidine kinase (GTP) | Cytidine + GTP → CMP + GDP + H+ | cytosol | 2.7.1.213, 2.7.1.48 | k141_5_19 or k141_76_133 | -
NTD5pp: 5'-nucleotidase (dTMP) | DTMP + H2O → Phosphate + Thymidine | periplasm | 3.1.3.35, 3.1.3.5, 3.1.3.89 | k141_19_16 | -
NTD6pp: 5'-nucleotidase (dAMP) | DAMP + H2O → Deoxyadenosine + Phosphate | periplasm | 3.1.3.5, 3.1.3.89 | k141_19_16 | -
NTD7: 5'-nucleotidase (AMP) | AMP + H2O → Adenosine + Phosphate | cytosol | 3.1.3.5 | k141_14_31 or k141_19_17 or k141_60_65 or k141_69_55 | -
ADA: Adenosine deaminase | Adenosine + H2O + H+ → Inosine + Ammonium | cytosol | 3.5.4.4 | k141_69_125 | -
ADNK1: Adenosine kinase | Adenosine + ATP → ADP + AMP + H+ | cytosol | 2.7.1.20, 2.7.1.74 | k141_5_42 or k141_88_79 | -
NTD8pp: 5'-nucleotidase (dGMP) | DGMP + H2O → Deoxyguanosine + Phosphate | periplasm | 3.1.3.5, 3.1.3.89 | k141_19_16 | -
NTP3: Nucleoside-triphosphatase (GTP) | GTP + H2O → GDP + H+ + Phosphate | cytosol | 3.6.1.15, 3.6.1.5, 3.6.5.1, 3.6.5.2, 3.6.5.3, 3.6.5.4, 3.6.5.5, 3.6.5.6 | k141_25_109 or k141_69_138 or k141_69_150 or k141_69_37 or k141_75_183 or (k141_21_40 and k141_25_109 and k141_25_87 and k141_84_424) | -
NTPP2: Nucleoside triphosphate pyrophosphorylase (gtp) | GTP + H2O → GMP + H+ + Diphosphate | cytosol | 3.6.1.-, 3.6.1.8, 3.6.1.9 | k141_76_19 or k141_88_210 or (k141_26_208 and k141_26_209) | -
NTPP6: Nucleoside triphosphate pyrophosphorylase (atp) | ATP + H2O → AMP + H+ + Diphosphate | cytosol | 3.6.1.8, 3.6.1.9 | k141_88_210 | -
NTPTP2: Nucleoside triphosphate tripolyhydrolase | GTP + H2O → Guanosine + Inorganic triphosphate | cytosol | - | k141_75_131 | -
PYK2: Pyruvate kinase(2) | H+ + Phosphoenolpyruvate + UDP → Pyruvate + UTP | cytosol | 2.7.1.40 | k141_47_36 | -
PYK3: Pyruvate kinase(3) | GDP + H+ + Phosphoenolpyruvate → GTP + Pyruvate | cytosol | 2.7.1.40 | k141_47_36 | -
RNDR1: Ribonucleoside-diphosphate reductase (ADP) | ADP + Reduced thioredoxin → DADP + H2O + Oxidized thioredoxin | cytosol | 1.17.4.1 | k141_26_208 or k141_69_120 or k141_84_390 or (k141_26_189 and k141_26_208) or (k141_26_208 and k141_26_209) or (k141_26_208 and k141_69_120) or (k141_26_208 and k141_76_113) | -
DADK: Deoxyadenylate kinase | ATP + DAMP ⇌ ADP + DADP | cytosol | 2.7.4.11, 2.7.4.13, 2.7.4.3 | k141_88_79 | -
NDPK8: Nucleoside-diphosphate kinase (ATP:dADP) | ATP + DADP ⇌ ADP + DATP | cytosol | 2.7.4.6 | k141_24_9 or k141_88_79 | -
DATPHs: DATP amine hydrolysis (spontaneous) | DATP + H2O + H+ → DITP(4-) + Ammonium | cytosol | - | none (spontaneous) | -
NTPP10: Nucleoside triphosphate pyrophosphorylase (ditp) | DITP(4-) + H2O → DIMP C10H12N4O7P + H+ + Diphosphate | cytosol | 3.6.1.-, 3.6.1.66 | k141_21_40 or k141_88_210 | -
NTD12: 5'-nucleotidase (dIMP) | DIMP C10H12N4O7P + H2O → Deoxyinosine + Phosphate | cytosol | - | - | -
NTPP5: Nucleoside triphosphate pyrophosphorylase (datp) | DATP + H2O → DAMP + H+ + Diphosphate | cytosol | 3.6.1.19, 3.6.1.9 | k141_88_210 | -
NTD6: 5'-nucleotidase (dAMP) | DAMP + H2O → Deoxyadenosine + Phosphate | cytosol | 3.1.3.5, 3.1.3.89 | k141_19_16 or k141_60_65 or k141_69_55 | -
DADA: Deoxyadenosine deaminase | Deoxyadenosine + H2O + H+ → Deoxyinosine + Ammonium | cytosol | 3.5.4.4 | k141_69_125 | -
RNDR1b: Ribonucleoside-diphosphate reductase (ADP) (glutaredoxin) | ADP + Glutaredoxin (reduced) → DADP + Glutaredoxin (oxidized) + H2O | cytosol | - | k141_26_208 | -
RNDR2: Ribonucleoside-diphosphate reductase (GDP) | GDP + Reduced thioredoxin → DGDP + H2O + Oxidized thioredoxin | cytosol | 1.17.4.1 | k141_26_208 or k141_69_120 or k141_84_390 or (k141_26_189 and k141_26_208) or (k141_26_208 and k141_26_209) or (k141_26_208 and k141_69_120) or (k141_26_208 and k141_76_113) | -
DGK1: Deoxyguanylate kinase (dGMP:ATP) | ATP + DGMP ⇌ ADP + DGDP | cytosol | 2.7.4.12, 2.7.4.13, 2.7.4.8 | k141_84_258 | -
NDPK5: Nucleoside-diphosphate kinase (ATP:dGDP) | ATP + DGDP ⇌ ADP + DGTP | cytosol | 2.7.4.6 | k141_24_9 or k141_88_79 | -
NTPP1: Nucleoside triphosphate pyrophosphorylase (dgtp) | DGTP + H2O → DGMP + H+ + Diphosphate | cytosol | 3.6.1.-, 3.6.1.19, 3.6.1.9 | k141_76_19 or k141_88_210 | -
NTD8: 5'-nucleotidase (dGMP) | DGMP + H2O → Deoxyguanosine + Phosphate | cytosol | 3.1.3.5, 3.1.3.89 | k141_14_31 or k141_60_65 or k141_69_55 | -
NTPTP1: Nucleoside triphosphate tripolyhydrolase | DGTP + H2O → Deoxyguanosine + Inorganic triphosphate | cytosol | 3.1.5.1 | k141_75_131 | -
RNDR2b: Ribonucleoside-diphosphate reductase (GDP) (glutaredoxin) | GDP + Glutaredoxin (reduced) → DGDP + Glutaredoxin (oxidized) + H2O | cytosol | - | k141_26_208 | -
RNDR4: Ribonucleoside-diphosphate reductase (UDP) | Reduced thioredoxin + UDP → DUDP + H2O + Oxidized thioredoxin | cytosol | 1.17.4.1 | k141_26_208 or k141_69_120 or k141_84_390 or (k141_26_189 and k141_26_208) or (k141_26_208 and k141_26_209) or (k141_26_208 and k141_69_120) or (k141_26_208 and k141_76_113) | -
RNDR4b: Ribonucleoside-diphosphate reductase (UDP) (glutaredoxin) | Glutaredoxin (reduced) + UDP → DUDP + Glutaredoxin (oxidized) + H2O | cytosol | - | k141_26_208 | -
RNTR1: Ribonucleoside triphosphate reductase  ATP | ATP + Reduced thioredoxin → DATP + H2O + Oxidized thioredoxin | cytosol | 1.17.4.2 | k141_69_120 or k141_84_243 | -
RNTR1c: Ribonucleoside-triphosphate reductase (ATP) (flavodoxin) | ATP + Flavodoxin (reduced) - obsolete → DATP + Flavodoxin (oxidized) - obsolete + H2O | cytosol | - | (k141_26_185 and k141_84_243) or (k141_59_5 and k141_84_243) or (k141_26_185 and k141_84_243 and k141_84_244) or (k141_59_5 and k141_84_243 and k141_84_244) | -
RNTR2: Ribonucleoside triphosphate reductase  GTP | GTP + Reduced thioredoxin → DGTP + H2O + Oxidized thioredoxin | cytosol | 1.17.4.2 | k141_69_120 or k141_84_243 | -
RNTR2c: Ribonucleoside-triphosphate reductase (GTP) (flavodoxin) | Flavodoxin (reduced) - obsolete + GTP → DGTP + Flavodoxin (oxidized) - obsolete + H2O | cytosol | - | (k141_26_185 and k141_84_243) or (k141_59_5 and k141_84_243) or (k141_26_185 and k141_84_243 and k141_84_244) or (k141_59_5 and k141_84_243 and k141_84_244) | -

Genes: k141_60_65, k141_69_125, k141_88_79, k141_5_42, k141_76_19, k141_17_82, k141_19_61, k141_73_61, k141_88_80, k141_32_79, k141_26_128, k141_84_357, k141_5_19, k141_76_133, k141_84_295, k141_88_247, k141_88_287, k141_84_258, k141_16_78, k141_26_178, k141_69_207, k141_71_19, k141_88_24, k141_88_245, k141_69_163, k141_84_4, k141_88_21, k141_75_130, k141_88_210, k141_69_60, k141_26_137, k141_25_147, k141_73_5, k141_24_9, k141_84_259, k141_14_31, k141_19_17, k141_69_55, k141_19_16, k141_69_138, k141_25_109, k141_69_150, k141_69_37, k141_75_183, k141_21_40, k141_25_87, k141_84_424, k141_26_208, k141_26_209, k141_76_229, k141_75_131, k141_82_12, k141_47_36, k141_69_120, k141_84_390, k141_26_189, k141_76_113, k141_84_243, k141_26_185, k141_59_5, k141_84_244, k141_84_283, k141_69_135, k141_47_65